A KEGG organism pathway
Organism: Prochlorococcus sp. MIT 0801 (Prokaryotes > Bacteria > Cyanobacteriota > Prochlorococcus)
Derived from the reference map by orthology, which does not show that the pathway is active here.

[Reactions]
- L-Aspartate => 4-Phospho-L-aspartate. ATP + L-Aspartate <=> ADP + 4-Phospho-L-aspartate (R00480, EC 2.7.2.4). Catalysed by aspartate kinase: EW15_2202.
- Sulfate => Adenylyl sulfate. ATP + Sulfate <=> Diphosphate + Adenylyl sulfate (R00529, EC 2.7.7.4). Catalysed by sulfate adenylyltransferase: EW15_0320.
- Pyruvate + L-Aspartate 4-semialdehyde => (2S,4S)-4-Hydroxy-2,3,4,5-tetrahydrodipicolinate. L-Aspartate 4-semialdehyde + Pyruvate <=> (2S,4S)-4-Hydroxy-2,3,4,5-tetrahydrodipicolinate + H2O (R10147, EC 4.3.3.7). Catalysed by 4-hydroxy-tetrahydrodipicolinate synthase: EW15_2207.
- (2S,4S)-4-Hydroxy-2,3,4,5-tetrahydrodipicolinate => 2,3,4,5-Tetrahydrodipicolinate. 2,3,4,5-Tetrahydrodipicolinate + NAD+ + H2O <=> (2S,4S)-4-Hydroxy-2,3,4,5-tetrahydrodipicolinate + NADH + H+ (R04198, EC 1.17.1.8). Catalysed by 4-hydroxy-tetrahydrodipicolinate reductase: EW15_1077.
- (2S,4S)-4-Hydroxy-2,3,4,5-tetrahydrodipicolinate => 2,3,4,5-Tetrahydrodipicolinate. 2,3,4,5-Tetrahydrodipicolinate + NADP+ + H2O <=> (2S,4S)-4-Hydroxy-2,3,4,5-tetrahydrodipicolinate + NADPH + H+ (R04199, EC 1.17.1.8). Catalysed by 4-hydroxy-tetrahydrodipicolinate reductase: EW15_1077.

[Other genes on the map]
- EW15_2208: Aspartate-semialdehyde dehydrogenase [K00133; EC 1.2.1.11]

Name of this pathway: Monobactam biosynthesis - Prochlorococcus sp. MIT 0801
KEGG pathway prm00261
Class: Metabolism > Biosynthesis of other secondary metabolites
